S84_minglc_871_04-11-2021 (andreas-wagner-uzh/community-assembly-2022): Primary bile acid biosynthesis
Organism: an organism or community that the file does not name
3 reactions.
The model file names no subsystems; reactions are grouped by the subsystem or pathway that their identifiers have in BiGG, VMH, KEGG or MetaCyc, so a group may be only a fragment of its pathway.

1. Choloyl-CoA:glycine N-choloyltransferase
   Glycine + Choloyl-CoA → CoA + Glycocholate  (cytosol)

2. R08758
   5beta-Cholestane-3alpha,7alpha,26-triol → 2 H+ + 3alpha,7alpha-Dihydroxy-5beta-cholestan-26-al  (cytosol)

3. Chenodeoxycholate:CoA ligase (AMP-forming)
   PPi + AMP + Chenodeoxycholoyl-CoA ⇌ ATP + CoA + Chenodeoxycholate  (cytosol)